De Novo Triacylglycerol Biosynthesis TG(18:2(9Z,12Z)/18:3(9Z,12Z,15Z)/20:1(11Z)) (SMP0075424, PW076440)

Organism: Bos taurus
Category: Metabolic

Summary
A triglyceride (TG, triacylglycerol, TAG, or triacylglyceride) is an ester derived from glycerol and three fatty acids. Triglycerides are the main constituents of body fat in humans and other animals, as well as vegetable fat. They are also present in the blood to enable the bidirectional transference of adipose fat and blood glucose from the liver, and are a major component of human skin oils (Wikipedia). De novo biosynthesis of triglycerides is also known as the phosphatidic acid pathway, and it is mainly associated with the liver and adipose tissue. All membrane-localized enzymes are coloured dark green in the image. First, dihydroxyacetone phosphate (or glycerone phosphate) from glycolysis is used by the cytosolic enzyme glycerol-3-phosphate dehydrogenase [NAD(+)] to synthesize sn-glycerol 3-phosphate. Second, the mitochondrial outer membrane enzyme glycerol-3-phosphate acyltransferase esterifies an acyl-group to the sn-1 position of sn-glycerol 3-phosphate to form 1-acyl-sn-glycerol 3-phosphate (lysophosphatidic acid or LPA). The next three steps are localized to the endoplasmic reticulum membrane. The enzyme 1-acyl-sn-glycerol-3-phosphate acyltransferase converts LPA into phosphatidic acid (1,2-diacyl-sn-glycerol 3-phosphate) by esterifying an acyl-group to the sn-2 position of the glycerol backbone. Next, magnesium-dependent phosphatidate phosphatase catalyzes the conversion of phosphatidic acid into diacylglycerol. Last, the enzyme diacylglycerol O-acyltransferase synthesizes triacylglycerol from diacylglycerol and a fatty acyl-CoA.

Reactions and transport
1. NADH + Dihydroxyacetone phosphate + Hydrogen Ion => NAD + Glycerol 3-phosphate; enzyme: Glycerol-3-phosphate dehydrogenase [NAD(+)], cytoplasmic (GPD1)
2. Linoleoyl-CoA + Glycerol 3-phosphate => Coenzyme A + LPA(18:2(9Z,12Z)/0:0); enzyme: Dihydroxyacetone phosphate acyltransferase (GNPAT)
3. Transport: LPA(18:2(9Z,12Z)/0:0) [Mitochondrial Outer Membrane] => LPA(18:2(9Z,12Z)/0:0) [Endoplasmic Reticulum Membrane]
4. alpha-Linolenoyl-CoA + LPA(18:2(9Z,12Z)/0:0) => Coenzyme A + PA(18:2(9Z,12Z)/18:3(9Z,12Z,15Z)); enzyme: 1-acyl-sn-glycerol-3-phosphate acyltransferase alpha (AGPAT1)
5. PA(18:2(9Z,12Z)/18:3(9Z,12Z,15Z)) + Water => DG(18:2(9Z,12Z)/18:3(9Z,12Z,15Z)/0:0) + Phosphate; enzyme: Lipin 1 (LPIN1)
6. DG(18:2(9Z,12Z)/18:3(9Z,12Z,15Z)/0:0) + Gondoyl-CoA => Coenzyme A + TG(18:2(9Z,12Z)/18:3(9Z,12Z,15Z)/20:1(11Z)); enzyme: Diacylglycerol O-acyltransferase 1 (DGAT1)

Linked pathways
Glycolysis via Dihydroxyacetone phosphate

Proteins
Glycerol-3-phosphate dehydrogenase [NAD(+)], cytoplasmic (GPD1, Q5EA88); Dihydroxyacetone phosphate acyltransferase (GNPAT, A4IF87); Lipin 1 (LPIN1, E1BPE8); Diacylglycerol O-acyltransferase 1 (DGAT1, Q8MK44); 1-acyl-sn-glycerol-3-phosphate acyltransferase alpha (AGPAT1, Q95JH2)

Metabolites
Coenzyme A; DG(18:2(9Z,12Z)/18:3(9Z,12Z,15Z)/0:0); Dihydroxyacetone phosphate; Glycerol 3-phosphate; Gondoyl-CoA; Hydrogen Ion; LPA(18:2(9Z,12Z)/0:0); Linoleoyl-CoA; NAD; NADH; PA(18:2(9Z,12Z)/18:3(9Z,12Z,15Z)); Phosphate; TG(18:2(9Z,12Z)/18:3(9Z,12Z,15Z)/20:1(11Z)); Water; alpha-Linolenoyl-CoA